Methylglyoxal Metabolism in an organism or community that the file does not name
Subsystem of P3_C10 (Mvgnu/glyclact), a genome-scale metabolic model of an organism or community that the file does not name. It holds 5 reactions and 13 genes.
The model file names no subsystems; reactions are grouped by the subsystem or pathway that their identifiers have in BiGG, VMH, KEGG or MetaCyc, so a group may be only a fragment of its pathway.

reaction | equation | compartment | EC | gene rule | PMID
MGSA: Methylglyoxal synthase | Dihydroxyacetone phosphate -> Methylglyoxal + Phosphate | cytosol | 4.2.3.3 | DEICAJGL_02464 (can also be spontaneous) | -
ALR2: Aldose reductase (methylglyoxal) | H+ + Methylglyoxal + Nicotinamide adenine dinucleotide phosphate - reduced -> Acetol cytosol + Nicotinamide adenine dinucleotide phosphate | cytosol | 1.1.1.- | DEICAJGL_00963 or DEICAJGL_03834 or DEICAJGL_04394 | -
LALDO3: L-Lactaldehyde:NADP+ 1-oxidoreductase | H+ + Methylglyoxal + Nicotinamide adenine dinucleotide phosphate - reduced -> L-Lactaldehyde + Nicotinamide adenine dinucleotide phosphate | cytosol | 1.1.1.283, 1.2.1.49 | DEICAJGL_01280 | -
LGTHL: Lactoylglutathione lyase | Reduced glutathione + Methylglyoxal -> (R)-S-Lactoylglutathione | cytosol | 4.4.1.5 | DEICAJGL_01293 or DEICAJGL_03253 or DEICAJGL_03448 | -
GLYOX: Hydroxyacylglutathione hydrolase | H2O + (R)-S-Lactoylglutathione -> Reduced glutathione + H+ + D-Lactate | cytosol | 3.1.2.6 | DEICAJGL_01203 or DEICAJGL_01971 or DEICAJGL_02253 or DEICAJGL_03448 or DEICAJGL_03521 or DEICAJGL_04283 | -

Genes: DEICAJGL_00963, DEICAJGL_03834, DEICAJGL_04394, DEICAJGL_01203, DEICAJGL_01971, DEICAJGL_02253, DEICAJGL_03448, DEICAJGL_03521, DEICAJGL_04283, DEICAJGL_01280, DEICAJGL_01293, DEICAJGL_03253, DEICAJGL_02464